Organism: Rattus norvegicus
Category: Metabolite Pathway / Metabolic
Propagated by homology from SMP0023650

Reactions among these elements
1. Dihydroxyacetone phosphate + NADH => Glycerol 3-phosphate + NAD; enzyme: Glycerol-3-phosphate dehydrogenase [NAD(+)], cytoplasmic
2. Erucoyl-CoA + Glycerol 3-phosphate => Coenzyme A + LysoPA(22:1(13Z)/0:0); enzyme: Glycerol-3-phosphate acyltransferase (Gpat2)
3. LysoPA(22:1(13Z)/0:0) + Arachidonyl-CoA => Coenzyme A + PA(22:1(13Z)/20:4(5Z,8Z,11Z,14Z)); enzyme: 1-Acyl-sn-glycerol-3-phosphate acyltransferase
4. PA(22:1(13Z)/20:4(5Z,8Z,11Z,14Z)) + Water => DG(22:1(13Z)/20:4(5Z,8Z,11Z,14Z)/0:0) + Phosphate; enzyme: Phosphatidate phosphatase
5. DG(22:1(13Z)/20:4(5Z,8Z,11Z,14Z)/0:0) + Docosahexaenoyl-CoA => TG(22:1(13Z)/20:4(5Z,8Z,11Z,14Z)/22:6(4Z,7Z,10Z,13Z,16Z,19Z)) + Coenzyme A; enzyme: Diacylglycerol O-acyltransferase

Proteins
Glycerol-3-phosphate dehydrogenase [NAD(+)], cytoplasmic (Gpd1, Q5I0F4)

Metabolites
Arachidonyl-CoA; Coenzyme A; DG(22:1(13Z)/20:4(5Z,8Z,11Z,14Z)/0:0); Dihydroxyacetone phosphate; Docosahexaenoyl-CoA; Erucoyl-CoA; Glycerol 3-phosphate; Hydrogen Ion; LysoPA(22:1(13Z)/0:0); NAD; NADH; PA(22:1(13Z)/20:4(5Z,8Z,11Z,14Z)); Phosphate; TG(22:1(13Z)/20:4(5Z,8Z,11Z,14Z)/22:6(4Z,7Z,10Z,13Z,16Z,19Z)); Water

Summary
A triglyceride (TG, triacylglycerol, TAG, or triacylglyceride) is an ester derived from glycerol and three fatty acids. Triglycerides are the main constituents of body fat in humans and other animals, as well as vegetable fat. They are also present in the blood to enable the bidirectional transference of adipose fat and blood glucose from the liver, and are a major component of human skin oils. (Wikipedia) De novo biosynthesis of triglycerides is also known as the phosphatidic acid pathway, and it is mainly associated with the liver and adipose tissue. All membrane-localized enzymes are coloured dark green in the image. First, dihydroxyacetone phosphate (or glycerone phosphate) from glycolysis is used by the cytosolic enzyme glycerol-3-phosphate dehydrogenase [NAD(+)] to synthesize sn-glycerol 3-phosphate. Second, the mitochondrial outer membrane enzyme glycerol-3-phosphate acyltransferase esterifies an acyl-group to the sn-1 position of sn-glycerol 3-phosphate to form 1-acyl-sn-glycerol 3-phosphate (lysophosphatidic acid or LPA). The next three steps are localized to the endoplasmic reticulum membrane. The enzyme 1-acyl-sn-glycerol-3-phosphate acyltransferase converts LPA into phosphatidic acid (1,2-diacyl-sn-glycerol 3-phosphate) by esterifying an acyl-group to the sn-2 position of the glycerol backbone. Next, magnesium-dependent phosphatidate phosphatase catalyzes the conversion of phosphatidic acid into diacylglycerol. Last, the enzyme diacylglycerol O-acyltransferase synthesizes triacylglycerol from diacylglycerol and a fatty acyl-CoA.

References
PMID 15057822, PMID 22673903

Pathway: De Novo Triacylglycerol Biosynthesis TG(22:1(13Z)/20:4(5Z,8Z,11Z,14Z)/22:6(4Z,7Z,10Z,13Z,16Z,19Z)) (SMP0172465)